One subsystem of AGORA2 Bifidobacterium breve MCC 1114, a genome-scale metabolic model of Bifidobacterium breve MCC 1114, version 2.01: 10 reactions and 18 genes.

- 2 ATP + L-glutamine + H2O + Bicarbonate → 2 ADP + Carbamoyl phosphate + L-glutamate + 2 H+ + phosphate in the cytosol. Carbamoyl-Phosphate Synthase (Glutamine-Hydrolysing) (EC 6.3.5.5), encoded by BBM1114_RS03615 and BBM1114_RS03610.
- L-aspartate + Carbamoyl phosphate → N-Carbamoyl-L-aspartate + H+ + phosphate in the cytosol. aspartate carbamoyltransferase (EC 2.1.3.2), encoded by BBM1114_RS09235 or BBM1114_RS09230.
- (S)-dihydroorotate + H2O ⇌ N-Carbamoyl-L-aspartate + H+ in the cytosol. Dihydroorotase (EC 3.5.2.3), encoded by BBM1114_RS09225.
- ATP + L-glutamine + H2O + UTP → ADP + CTP + L-glutamate + 2 H+ + phosphate in the cytosol. CTP Synthase (Glutamine) (EC 6.3.4.2), encoded by BBM1114_RS07365.
- (S)-dihydroorotate + Ubiquinone-8 → Orotate + Ubiquinol-8 in the cytosol. dihydoorotic acid dehydrogenase (quinone8) (EC 1.3.5.2), encoded by (BBM1114_RS09215 and BBM1114_RS09210) or (BBM1114_RS04025 or BBM1114_RS02845).
- Orotate + 5-Phospho-alpha-D-ribose 1-diphosphate → Orotidine 5-phosphate + Diphosphate in the cytosol. Orotidine-5-phosphate pyrophosphate phosphoribosyltransferase (EC 2.4.2.10), encoded by BBM1114_RS09205.
- H+ + Orotidine 5-phosphate → CO2 + UMP in the cytosol. Orotidine-5-Phosphate Decarboxylase (EC 4.1.1.23), encoded by BBM1114_RS09220 or BBM1114_RS03620.
- (S)-dihydroorotate + Menaquinone 8 → Menaquinol 8 + Orotate in the cytosol. dihydroorotic acid (menaquinone-8) (EC 1.3.5.2), encoded by (BBM1114_RS09215 and BBM1114_RS09210) or (BBM1114_RS02845 or BBM1114_RS04025).
- ATP + Uridine → ADP + H+ + UMP in the cytosol. Uridine Kinase (ATP:Uridine) (EC 2.7.1.213, 2.7.1.48), no gene assigned.
- alpha-D-Ribose 5-phosphate + uracil ⇌ H2O + Pseudouridine 5-phosphate in the cytosol. yUMP synthetase (EC 4.2.1.70), encoded by (BBM1114_RS04925 and BBM1114_RS04880) or (BBM1114_RS03060 and unknown gene and BBM1114_RS08960 and unknown gene and BBM1114_RS06450 and unknown gene).

Genes: BBM1114_RS09235, BBM1114_RS09230, BBM1114_RS03615, BBM1114_RS03610, BBM1114_RS07365, BBM1114_RS09215, BBM1114_RS09210, BBM1114_RS04025, BBM1114_RS02845, BBM1114_RS09225, BBM1114_RS09220, BBM1114_RS03620, BBM1114_RS09205, BBM1114_RS04925, BBM1114_RS04880, BBM1114_RS03060, BBM1114_RS08960, BBM1114_RS06450

Subsystem: Pyrimidine synthesis